Peptidoglycan biosynthesis in [Roseburia] sp. CAG:309 (metagenomic species pangenome msp_1490)
Subsystem of Gut microbiome atlas model msp_1490, a genome-scale metabolic model of [Roseburia] sp. CAG:309 (metagenomic species pangenome msp_1490). It holds 8 reactions.
The model file names no subsystems; reactions are grouped by the subsystem or pathway that their identifiers have in BiGG, VMH, KEGG or MetaCyc, so a group may be only a fragment of its pathway.

reaction | equation | compartment | EC | gene rule | PMID
rxn03140: UDP-N-acetylmuramoyl-L-alanyl-D-glutamyl-L-lysine:alanyl-D-alanine | ATP + Ala-Ala + UDP-N-acetylmuramoyl-L-alanyl-D-glutamyl-L-lysine -> ADP + Phosphate + H+ + UDP-N-acetylmuramoyl-L-alanyl-D-glutamyl-L-lysyl-D-alanyl-D-alanine | cytosol | 6.3.2.10 | - | -
rxn03141: UDP-N-acetylmuramoyl-L-alanyl-D-glutamyl-L-lysine:alanyl-D-alanine | ATP + Ala-Ala + UDP-N-acetylmuramoyl-L-alanyl-gamma-D-glutamyl-L-lysine -> ADP + Phosphate + H+ + UDPMurAc(oyl-L-Ala-D-gamma-Glu-L-Lys-D-Ala-D-Ala) | cytosol | 6.3.2.10 | - | -
rxn03901: Undecaprenyl-diphosphate phosphohydrolase | H2O + Bactoprenyl diphosphate -> Phosphate + H+ + Undecaprenylphosphate | cytosol | 3.6.1.27 | - | -
rxn03904: UDPMurAc(oyl-L-Ala-D-gamma-Glu-L-Lys-D-Ala-D-Ala):undecaprenyl- | Undecaprenylphosphate + UDP-N-acetylmuramoyl-L-alanyl-D-glutamyl-6-carboxy-L-lysyl-D-alanyl- D-alanine <-> UMP + Undecaprenyl-diphospho-N-acetylmuramoyl-L-alanyl-D-glutamyl-meso-2-6-diaminopimeloyl-D-alanyl-D-alanine | cytosol | 2.7.8.13 | - | -
rxn03408: UDP-N-acetylglucosamine-N-acetylmuramyl-(pentapeptide)pyrophosphoryl-undecaprenol N-acetylglucosamine transferase | UDP-N-acetylglucosamine + Undecaprenyl-diphospho-N-acetylmuramoyl-L-alanyl-D-glutamyl-meso-2-6-diaminopimeloyl-D-alanyl-D-alanine <-> UDP + Undecaprenyl-diphospho-N-acetylmuramoyl--N-acetylglucosamine-L-ala-D-glu-meso-2-6-diaminopimeloyl-D-ala-D-ala | cytosol | 2.4.1.227 | - | -
rxn03933: UDP-N-acetylglucosamine-N-acetylmuramyl-(pentapeptide)pyrophosphoryl-undecaprenol N-acetylglucosamine transferase | UDP-N-acetylglucosamine + MurAc(oyl-L-Ala-D-gamma-Glu-L-Lys-D-Ala-D-Ala)-diphospho- undecaprenol <-> UDP + Undecaprenyl-diphospho-N-acetylmuramoyl-(N-acetylglucosamine)-L-alanyl-gamma-D-glutamyl-L-lysyl-D-alanyl-D-alanine | cytosol | 2.4.1.227 | - | -
rxn03407: Undecaprenyl-diphospho-N-acetylmuramoyl-(N-acetylglucosamine)- | ATP + NH3 + Undecaprenyl-diphospho-N-acetylmuramoyl-(N-acetylglucosamine)-L-alanyl-gamma-D-glutamyl-L-lysyl-D-alanyl-D-alanine -> ADP + Phosphate + H+ + Undecaprenyl-diphospho-N-acetylmuramoyl-(N-acetylglucosamine)-L-alanyl-D-isoglutaminyl-L-lysyl-D-alanyl-D-alanine | cytosol | 6.3.1.2 | - | -
rxn13996: L-alanyl-tRNA:undecaprenyl-diphospho-N-acetylmuramoyl-(N-acetylglucosamine)-L-alanyl-gamma-D-glutamyl-L-lysyl-D-alanyl-D-alanine N6-alanyltransferase | Undecaprenyl-diphospho-N-acetylmuramoyl-(N-acetylglucosamine)-L-alanyl-gamma-D-glutamyl-L-lysyl-D-alanyl-D-alanine + L-Alanyl-tRNA <-> tRNA(Ala) + Undecaprenyl-diphospho-N-acetylmuramoyl-(N-acetylglucosamine)-L-alanyl-gamma-D-glutamyl-L-lysyl-(L-alanyl)-D-alanyl-D-alanine | cytosol | 2.3.2.10 | - | -